A KEGG organism pathway
Organism: Alloalcanivorax dieselolei (Prokaryotes > Bacteria > other Gammaproteobacteria > Alloalcanivorax) (part 5 of 8)
Genes are placed on KEGG's reference pathway by orthology. The organism may not use every step.

[Reaction sequence 66 (genes listed for only part of it)]
(1) Sedoheptulose 7-phosphate <=> D-glycero-beta-D-manno-Heptose 7-phosphate (R05645, EC 5.3.1.28). Catalysed by D-sedoheptulose 7-phosphate isomerase: gmhA (B5T_03502).
(2) D-glycero-beta-D-manno-Heptose 7-phosphate <=> D-glycero-beta-D-manno-Heptose 1,7-bisphosphate. ATP + D-glycero-beta-D-manno-Heptose 7-phosphate <=> ADP + D-glycero-beta-D-manno-Heptose 1,7-bisphosphate (R05646, EC 2.7.1.167). Catalysed by D-beta-D-heptose 7-phosphate kinase / D-beta-D-heptose 1-phosphate adenosyltransferase: rfaE (B5T_00655).
(3) D-glycero-beta-D-manno-Heptose 1,7-bisphosphate <=> D-glycero-beta-D-manno-Heptose 1-phosphate. D-glycero-beta-D-manno-Heptose 1,7-bisphosphate + H2O <=> D-glycero-beta-D-manno-Heptose 1-phosphate + Orthophosphate (R05647, EC 3.1.3.82). Catalysed by D-glycero-D-manno-heptose 1,7-bisphosphate phosphatase: B5T_00007.
(4) D-glycero-beta-D-manno-Heptose 1-phosphate <=> ADP-D-glycero-beta-D-manno-heptose. ATP + D-glycero-beta-D-manno-Heptose 1-phosphate <=> Diphosphate + ADP-D-glycero-beta-D-manno-heptose (R05644, EC 2.7.7.70). Catalysed by D-beta-D-heptose 7-phosphate kinase / D-beta-D-heptose 1-phosphate adenosyltransferase: rfaE.
(5) ADP-D-glycero-beta-D-manno-heptose <=> ADP-L-glycero-beta-D-manno-heptose. Reaction R05176. No gene is listed for this step.

[Reaction sequence 67 (genes listed for only part of it)]
(1) GTP <=> (8S)-3',8-Cyclo-7,8-dihydroguanosine 5'-triphosphate. GTP + S-Adenosyl-L-methionine + Reduced acceptor <=> (8S)-3',8-Cyclo-7,8-dihydroguanosine 5'-triphosphate + 5'-Deoxyadenosine + L-Methionine + Acceptor (R09394, EC 4.1.99.22). Catalysed by GTP 3',8-cyclase: moaA (B5T_00604), moaA (B5T_02844).
(2) (8S)-3',8-Cyclo-7,8-dihydroguanosine 5'-triphosphate <=> Precursor Z. (8S)-3',8-Cyclo-7,8-dihydroguanosine 5'-triphosphate + H2O <=> Precursor Z + Diphosphate (R11372, EC 4.6.1.17). Catalysed by cyclic pyranopterin monophosphate synthase: moaC (B5T_00606).
(3) Precursor Z <=> Molybdopterin. Precursor Z + 2 Thiocarboxy-[sulfur-carrier protein] <=> Molybdopterin + 2 Sulfur-carrier protein (R09395, EC 2.8.1.12). Catalysed by molybdopterin synthase catalytic subunit: moaE (B5T_00605), moaE (B5T_02843).
(4) Molybdopterin <=> Adenylated molybdopterin. Reaction R09726. No gene is listed for this step.
(5) Adenylated molybdopterin <=> Molybdoenzyme molybdenum cofactor. Adenylated molybdopterin + Molybdate <=> Molybdoenzyme molybdenum cofactor + AMP + H2O (R09735, EC 2.10.1.1). Catalysed by molybdopterin molybdotransferase: moeA (B5T_00607).

[Reaction sequence 68 (genes listed for only part of it)]
(1) AMP <=> IMP. Reaction R00181. No gene is listed for this step.
(2) IMP <=> Inosine. IMP + H2O <=> Inosine + Orthophosphate (R01126, EC 3.1.3.5, 3.1.3.-). Catalysed by 5'-nucleotidase: B5T_02233; 5'/3'-nucleotidase: B5T_01653, B5T_02934; 5'-nucleotidase / UDP-sugar diphosphatase: B5T_00831, B5T_02376; GMP/IMP 5'-nucleotidase: B5T_00546.
(3) From the substrate of step 1: AMP <=> Adenosine. AMP + H2O <=> Adenosine + Orthophosphate (R00183, EC 3.1.3.5). Catalysed by 5'-nucleotidase: B5T_02233; 5'/3'-nucleotidase: B5T_01653, B5T_02934; 5'-nucleotidase / UDP-sugar diphosphatase: B5T_00831, B5T_02376.
(4) Adenosine <=> Inosine. Adenosine + H2O <=> Inosine + Ammonia (R01560, EC 3.5.4.4). Catalysed by purine-nucleoside/S-methyl-5'-thioadenosine phosphorylase / adenosine deaminase: B5T_03704.
(5) Inosine <=> Hypoxanthine. Inosine + Orthophosphate <=> Hypoxanthine + alpha-D-Ribose 1-phosphate (R01863, EC 2.4.2.1). Catalysed by purine-nucleoside/S-methyl-5'-thioadenosine phosphorylase / adenosine deaminase: B5T_03704; purine/pyrimidine-nucleoside phosphorylase: B5T_00241.
(6) Hypoxanthine <=> Xanthine. Reaction R01768 or R01769. No gene is listed for this step.
(7) Xanthine <=> Urate. Reaction R02103 or R02107. No gene is listed for this step.

[Reaction sequence 69 (genes listed for only part of it)]
(1) D-Fructose 6-phosphate <=> D-Glucosamine 6-phosphate. Reaction R00768. No gene is listed for this step.
(2) D-Glucosamine 6-phosphate <=> alpha-D-Glucosamine 1-phosphate. alpha-D-Glucosamine 1-phosphate <=> D-Glucosamine 6-phosphate (R02060, EC 5.4.2.10). Catalysed by phosphoglucosamine mutase: glmM (B5T_03863).
(3) alpha-D-Glucosamine 1-phosphate <=> N-Acetyl-alpha-D-glucosamine 1-phosphate. Reaction R05332. No gene is listed for this step.
(4) N-Acetyl-alpha-D-glucosamine 1-phosphate <=> UDP-N-acetyl-alpha-D-glucosamine. Reaction R00416. No gene is listed for this step.
(5) UDP-N-acetyl-alpha-D-glucosamine <=> UDP-N-acetyl-3-(1-carboxyvinyl)-D-glucosamine. Phosphoenolpyruvate + UDP-N-acetyl-alpha-D-glucosamine <=> UDP-N-acetyl-3-(1-carboxyvinyl)-D-glucosamine + Orthophosphate (R00660, EC 2.5.1.7). Catalysed by UDP-N-acetylglucosamine 1-carboxyvinyltransferase: murA (B5T_03568).
(6) UDP-N-acetyl-3-(1-carboxyvinyl)-D-glucosamine <=> UDP-N-acetylmuramate. UDP-N-acetylmuramate + NAD+ <=> UDP-N-acetyl-3-(1-carboxyvinyl)-D-glucosamine + NADH + H+ (R03191, EC 1.3.1.98). Catalysed by UDP-N-acetylmuramate dehydrogenase: murB (B5T_02808). Alternatively: UDP-N-acetylmuramate + NADP+ <=> UDP-N-acetyl-3-(1-carboxyvinyl)-D-glucosamine + NADPH + H+ (R03192, EC 1.3.1.98). Catalysed by UDP-N-acetylmuramate dehydrogenase: murB.

[Reaction sequence 70 (genes listed for only part of it)]
(1) UDP-N-acetyl-alpha-D-glucosamine <=> UDP-N-acetyl-2-amino-2-deoxy-D-glucuronate. UDP-N-acetyl-alpha-D-glucosamine + 2 NAD+ + H2O <=> UDP-N-acetyl-2-amino-2-deoxy-D-glucuronate + 2 NADH + 2 H+ (R00421, EC 1.1.1.136). Catalysed by UDP-N-acetyl-D-glucosamine dehydrogenase: wbpA (B5T_01707).
(2) UDP-N-acetyl-2-amino-2-deoxy-D-glucuronate <=> UDP-2-acetamido-2-deoxy-alpha-D-ribo-hex-3-uluronate. UDP-N-acetyl-2-amino-2-deoxy-D-glucuronate + NAD+ <=> UDP-2-acetamido-2-deoxy-alpha-D-ribo-hex-3-uluronate + NADH + H+ (R10140, EC 1.1.1.335). Catalysed by UDP-N-acetyl-2-amino-2-deoxyglucuronate dehydrogenase: wbpB (B5T_01708).
(3) UDP-2-acetamido-2-deoxy-alpha-D-ribo-hex-3-uluronate <=> UDP-2-acetamido-3-amino-2,3-dideoxy-alpha-D-glucuronate. UDP-2-acetamido-2-deoxy-alpha-D-ribo-hex-3-uluronate + L-Glutamate <=> UDP-2-acetamido-3-amino-2,3-dideoxy-alpha-D-glucuronate + 2-Oxoglutarate (R10141, EC 2.6.1.98). Catalysed by UDP-2-acetamido-2-deoxy-ribo-hexuluronate aminotransferase: B5T_01710.
(4) UDP-2-acetamido-3-amino-2,3-dideoxy-alpha-D-glucuronate <=> UDP-2,3-diacetamido-2,3-dideoxy-alpha-D-glucuronate. Acetyl-CoA + UDP-2-acetamido-3-amino-2,3-dideoxy-alpha-D-glucuronate <=> CoA + UDP-2,3-diacetamido-2,3-dideoxy-alpha-D-glucuronate (R10100, EC 2.3.1.201). Catalysed by UDP-2-acetamido-3-amino-2,3-dideoxy-glucuronate N-acetyltransferase: wbbJ (B5T_01709).
(5) UDP-2,3-diacetamido-2,3-dideoxy-alpha-D-glucuronate <=> UDP-2,3-diacetamido-2,3-dideoxy-alpha-D-mannuronate. Reaction R09600. No gene is listed for this step.

[Reaction sequence 71 (genes listed for only part of it)]
(1) L-Glutamate <=> 4-Aminobutanoate. Reaction R00261. No gene is listed for this step.
(2) 4-Aminobutanoate <=> Succinate semialdehyde. 4-Aminobutanoate + 2-Oxoglutarate <=> Succinate semialdehyde + L-Glutamate (R01648, EC 2.6.1.19). Catalysed by 4-aminobutyrate aminotransferase: B5T_03670.
(3) Succinate semialdehyde <=> Succinate. Succinate semialdehyde + NAD+ + H2O <=> Succinate + NADH + H+ (R00713, EC 1.2.1.16). Catalysed by succinate-semialdehyde dehydrogenase / glutarate-semialdehyde dehydrogenase: B5T_02479, gabD (B5T_03668), B5T_03997, B5T_04115. Alternatively: Succinate semialdehyde + NADP+ + H2O <=> Succinate + NADPH + H+ (R00714, EC 1.2.1.16, 1.2.1.79). Catalysed by succinate-semialdehyde dehydrogenase / glutarate-semialdehyde dehydrogenase: B5T_02479, gabD, B5T_03997, B5T_04115.

[Reaction sequence 72 (genes listed for only part of it)]
(1) L-Methionine <=> S-Adenosyl-L-methionine. Reaction R00177 (metK), as in step 1 of reaction sequence 55.
(2) S-Adenosyl-L-methionine <=> S-Adenosyl-L-homocysteine. S-Adenosyl-L-methionine + DNA cytosine <=> S-Adenosyl-L-homocysteine + 5-Methylcytosine in DNA (R04858, EC 2.1.1.37). Catalysed by DNA (cytosine-5)-methyltransferase 1: B5T_01248.
(3) S-Adenosyl-L-homocysteine <=> L-Homocysteine. S-Adenosyl-L-homocysteine + H2O <=> Adenosine + L-Homocysteine (R00192, EC 3.13.2.1). Catalysed by adenosylhomocysteinase: ahcY (B5T_00252).
(4) L-Serine + L-Homocysteine <=> L-Cystathionine. Reaction R01290. No gene is listed for this step.

[Reaction sequence 73 (genes listed for only part of it)]
(1) Tetrahydrofolate <=> 5,10-Methylenetetrahydrofolate. Reaction R00945 (glyA), as in step 1 of reaction sequence 60.
(2) 5,10-Methylenetetrahydrofolate <=> 5,10-Methenyltetrahydrofolate. 5,10-Methylenetetrahydrofolate + NADP+ <=> 5,10-Methenyltetrahydrofolate + NADPH (R01220, EC 1.5.1.5). Catalysed by methylenetetrahydrofolate dehydrogenase (NADP+) / methenyltetrahydrofolate cyclohydrolase: hmd (B5T_02383).
(3) 5,10-Methenyltetrahydrofolate <=> 10-Formyltetrahydrofolate. 5,10-Methenyltetrahydrofolate + H2O <=> 10-Formyltetrahydrofolate + H+ (R01655, EC 3.5.4.9). Catalysed by methylenetetrahydrofolate dehydrogenase (NADP+) / methenyltetrahydrofolate cyclohydrolase: hmd.
(4) 10-Formyltetrahydrofolate <=> Tetrahydrofolate. Reaction R00943. No gene is listed for this step.

[Reaction sequence 74]
(1) Phosphoenolpyruvate <=> Oxaloacetate. Reaction R00345 (ppc), as in step 3 of reaction sequence 53.
(2) Oxaloacetate <=> L-Aspartate. L-Aspartate + 2-Oxoglutarate <=> Oxaloacetate + L-Glutamate (R00355, EC 2.6.1.1). Catalysed by aspartate aminotransferase: B5T_00409, aspC (B5T_01761).
(3) L-Aspartate <=> Oxaloacetate. Reaction R00355 (B5T_00409, aspC), as in step 2 of reaction sequence 74.
(4) Oxaloacetate <=> Phosphoenolpyruvate. ATP + Oxaloacetate <=> ADP + Phosphoenolpyruvate + CO2 (R00341, EC 4.1.1.49). Catalysed by phosphoenolpyruvate carboxykinase (ATP): pckA (B5T_00543).

[Reaction sequence 75 (genes listed for only part of it)]
(1) Pyruvate <=> (R)-2-Methylmalate. Reaction R07399. No gene is listed for this step.
(2) (R)-2-Methylmalate <=> 2-Methylmaleate. (R)-2-Methylmalate <=> 2-Methylmaleate + H2O (R03896, EC 4.2.1.35). Catalysed by 3-isopropylmalate/(R)-2-methylmalate dehydratase large subunit: leuC, B5T_03092; 3-isopropylmalate/(R)-2-methylmalate dehydratase small subunit: leuD.
(3) 2-Methylmaleate <=> D-erythro-3-Methylmalate. 2-Methylmaleate + H2O <=> D-erythro-3-Methylmalate (R03898, EC 4.2.1.35). Catalysed by 3-isopropylmalate/(R)-2-methylmalate dehydratase large subunit: leuC, B5T_03092; 3-isopropylmalate/(R)-2-methylmalate dehydratase small subunit: leuD.
(4) D-erythro-3-Methylmalate <=> 2-Oxobutanoate. 2-Oxobutanoate + CO2 + NADH + H+ <=> D-erythro-3-Methylmalate + NAD+ (R00994, EC 1.1.1.85). Catalysed by 3-isopropylmalate dehydrogenase: leuB.

[Reaction sequence 76 (genes listed for only part of it)]
(1) GMP <=> Guanosine. GMP + H2O <=> Guanosine + Orthophosphate (R01227, EC 3.1.3.5, 3.1.3.-). Catalysed by 5'-nucleotidase: B5T_02233; 5'/3'-nucleotidase: B5T_01653, B5T_02934; 5'-nucleotidase / UDP-sugar diphosphatase: B5T_00831, B5T_02376; GMP/IMP 5'-nucleotidase: B5T_00546.
(2) Guanosine <=> Guanine. Guanosine + Orthophosphate <=> Guanine + alpha-D-Ribose 1-phosphate (R02147, EC 2.4.2.1). Catalysed by purine-nucleoside/S-methyl-5'-thioadenosine phosphorylase / adenosine deaminase: B5T_03704; purine/pyrimidine-nucleoside phosphorylase: B5T_00241.
(3) Guanine <=> Xanthine. Guanine + H2O <=> Xanthine + Ammonia (R01676, EC 3.5.4.3). Catalysed by guanine deaminase: B5T_03912.
(4) Xanthine <=> Urate. Reaction R02103 or R02107. No gene is listed for this step.

[Reaction sequence 77 (genes listed for only part of it)]
(1) 5-(2-Hydroxyethyl)-4-methylthiazole <=> 4-Methyl-5-(2-phosphooxyethyl)thiazole. Reaction R04448. No gene is listed for this step.
(2) New starting compound: 4-Amino-5-hydroxymethyl-2-methylpyrimidine <=> 4-Amino-2-methyl-5-(phosphooxymethyl)pyrimidine. ATP + 4-Amino-5-hydroxymethyl-2-methylpyrimidine <=> ADP + 4-Amino-2-methyl-5-(phosphooxymethyl)pyrimidine (R03471, EC 2.7.1.49). Catalysed by hydroxymethylpyrimidine/phosphomethylpyrimidine kinase: thiD.
(3) 4-Amino-2-methyl-5-(phosphooxymethyl)pyrimidine <=> 4-Amino-5-hydroxymethyl-2-methylpyrimidine diphosphate. Reaction R04509 (thiD), as in step 7 of reaction sequence 63.
(4) 4-Amino-5-hydroxymethyl-2-methylpyrimidine diphosphate + 4-Methyl-5-(2-phosphooxyethyl)thiazole <=> Thiamin monophosphate. 4-Amino-5-hydroxymethyl-2-methylpyrimidine diphosphate + 4-Methyl-5-(2-phosphooxyethyl)thiazole <=> Diphosphate + Thiamin monophosphate (R03223, EC 2.5.1.3). Catalysed by thiamine-phosphate pyrophosphorylase: thiE.

[Reaction sequence 78 (genes listed for only part of it)]
(1) S,S-Dimethyl-beta-propiothetin <=> Dimethyl sulfide + 3-Hydroxypropanoate. Reaction R13452. No gene is listed for this step.
(2) 3-Hydroxypropanoate <=> 3-Oxopropanoate (R13457). Catalysed by 3-hydroxypropionate dehydrogenase: B5T_03006.
(3) 3-Oxopropanoate <=> Acetyl-CoA. 3-Oxopropanoate + CoA + NAD+ <=> Acetyl-CoA + CO2 + NADH + H+ (R00705, EC 1.2.1.18, 1.2.1.27). Catalysed by malonate-semialdehyde dehydrogenase (acetylating) / methylmalonate-semialdehyde dehydrogenase: mmsA (B5T_04300). Alternatively: 3-Oxopropanoate + CoA + NADP+ <=> Acetyl-CoA + CO2 + NADPH + H+ (R00706, EC 1.2.1.18). Catalysed by malonate-semialdehyde dehydrogenase (acetylating) / methylmalonate-semialdehyde dehydrogenase: mmsA.

[Reaction sequence 79 (genes listed for only part of it)]
(1) Chorismate <=> Prephenate (R01715, EC 5.4.99.5). Catalysed by chorismate mutase / prephenate dehydratase: pheA (B5T_02978).
(2) Prephenate <=> L-Arogenate. Reaction R01731. No gene is listed for this step.
(3) L-Arogenate <=> L-Tyrosine. L-Arogenate + NAD+ <=> L-Tyrosine + CO2 + NADH + H+ (R00732, EC 1.3.1.43). Catalysed by cyclohexadieny/prephenate dehydrogenase / 3-phosphoshikimate 1-carboxyvinyltransferase: tyrA.

[Reaction sequence 80 (genes listed for only part of it)]
(1) Triacylglycerol <=> 1,2-Diacyl-sn-glycerol. Triacylglycerol + H2O <=> 1,2-Diacyl-sn-glycerol + Fatty acid (R02250, EC 3.1.1.3). Catalysed by triacylglycerol lipase: B5T_03003; TAG lipase / steryl ester hydrolase / phospholipase A2 / LPA acyltransferase: B5T_02921.
(2) 1,2-Diacyl-sn-glycerol <=> 1-Acylglycerol. 1,2-Diacyl-sn-glycerol + H2O <=> 1-Acylglycerol + Fatty acid (R02687, EC 3.1.1.3). Catalysed by triacylglycerol lipase: B5T_03003; TAG lipase / steryl ester hydrolase / phospholipase A2 / LPA acyltransferase: B5T_02921.
(3) 1-Acylglycerol <=> Glycerol. Reaction R01351. No gene is listed for this step.

[Reaction sequence 81 (genes listed for only part of it)]
(1) Sedoheptulose 7-phosphate <=> D-glycero-alpha-D-manno-Heptose 7-phosphate (R09769, EC 5.3.1.28). Catalysed by D-sedoheptulose 7-phosphate isomerase: gmhA.
(2) D-glycero-alpha-D-manno-Heptose 7-phosphate <=> D-glycero-alpha-D-manno-Heptose 1,7-bisphosphate. Reaction R09770. No gene is listed for this step.
(3) D-glycero-alpha-D-manno-Heptose 1,7-bisphosphate <=> D-glycero-alpha-D-manno-Heptose 1-phosphate. D-glycero-alpha-D-manno-Heptose 1,7-bisphosphate + H2O <=> D-glycero-alpha-D-manno-Heptose 1-phosphate + Orthophosphate (R09771, EC 3.1.3.83). Catalysed by D-glycero-D-manno-heptose 1,7-bisphosphate phosphatase: B5T_00007.
(4) D-glycero-alpha-D-manno-Heptose 1-phosphate <=> GDP-D-glycero-alpha-D-manno-heptose. Reaction R09772. No gene is listed for this step.

[Reaction sequence 82 (genes listed for only part of it)]
(1) S,S-Dimethyl-beta-propiothetin <=> 3-(Methylthio)propanoate. Reaction R10333. No gene is listed for this step.
(2) 3-(Methylthio)propanoate <=> 3-(Methylthio)propanoyl-CoA. ATP + 3-(Methylthio)propanoate + CoA <=> AMP + Diphosphate + 3-(Methylthio)propanoyl-CoA (R10820, EC 6.2.1.44). Catalysed by 3-(methylthio)propionyl---CoA ligase: alkK (B5T_00426), B5T_02057, B5T_04113, B5T_04209.
(3) 3-(Methylthio)propanoyl-CoA <=> 3-(Methylthio)acryloyl-CoA. 3-(Methylthio)propanoyl-CoA + Acceptor <=> 3-(Methylthio)acryloyl-CoA + Reduced acceptor (R11130, EC 1.3.99.41). Catalysed by 3-(methylsulfanyl)propanoyl-CoA dehydrogenase: B5T_00923, fadE (B5T_00925), B5T_04116, B5T_04431.
(4) 3-(Methylthio)acryloyl-CoA <=> Methanethiol + Acetaldehyde. Reaction R10936. No gene is listed for this step.

[Further reactions]
(25R)-3alpha,7alpha,12alpha-Trihydroxy-5beta-cholestan-26-oyl-CoA <=> (25S)-3alpha,7alpha,12alpha-Trihydroxy-5beta-cholestan-26-oyl-CoA (R08734, EC 5.1.99.4). Catalysed by alpha-methylacyl-CoA racemase: B5T_02328, B5T_04216.
(25R)-3alpha,7alpha-Dihydroxy-5beta-cholestanoyl-CoA <=> (25S)-3alpha,7alpha-Dihydroxy-5beta-cholestanoyl-CoA (R08739, EC 5.1.99.4). Catalysed by alpha-methylacyl-CoA racemase: B5T_02328, B5T_04216.
3-Hydroxypropionyl-CoA <=> Propenoyl-CoA. 3-Hydroxypropionyl-CoA <=> Propenoyl-CoA + H2O (R03045, EC 4.2.1.17). Catalysed by 3-hydroxyacyl-CoA dehydrogenase / enoyl-CoA hydratase / 3-hydroxybutyryl-CoA epimerase: fadB3; 3-hydroxyacyl-CoA dehydrogenase / enoyl-CoA hydratase / 3-hydroxybutyryl-CoA epimerase / enoyl-CoA isomerase: fadB.
Propenoyl-CoA <=> Propanoyl-CoA. Propanoyl-CoA + NADP+ <=> Propenoyl-CoA + NADPH + H+ (R00919, EC 1.3.1.-). Catalysed by acrylyl-CoA reductase (NADPH): adhA (B5T_02240).
(3S)-Citramalyl-CoA <=> Acetyl-CoA + Pyruvate (R00237, EC 4.1.3.25). Catalysed by (S)-citramalyl-CoA lyase: citE (B5T_02014).
2-Hydroxymuconate <=> gamma-Oxalocrotonate (R03966, EC 5.3.2.6). Catalysed by 4-oxalocrotonate tautomerase: B5T_01604, B5T_02782.
2-Hydroxy-5-methyl-cis,cis-muconate <=> 2-Oxo-5-methyl-cis-muconate (R05389, EC 5.3.2.6). Catalysed by 4-oxalocrotonate tautomerase: B5T_01604, B5T_02782.
3-Oxo-OPC8-CoA <=> OPC6-CoA. OPC6-CoA + Acetyl-CoA <=> CoA + 3-Oxo-OPC8-CoA (R07891, EC 2.3.1.16). Catalysed by acetyl-CoA acyltransferase: B5T_01614, B5T_04210, fadA, atoB1.
3-Oxo-OPC6-CoA <=> OPC4-CoA. OPC4-CoA + Acetyl-CoA <=> CoA + 3-Oxo-OPC6-CoA (R07895, EC 2.3.1.16). Catalysed by acetyl-CoA acyltransferase: B5T_01614, B5T_04210, fadA, atoB1.
3-Oxo-OPC4-CoA <=> (+)-7-Isojasmonic acid CoA. (+)-7-Isojasmonic acid CoA + Acetyl-CoA <=> CoA + 3-Oxo-OPC4-CoA (R07899, EC 2.3.1.16). Catalysed by acetyl-CoA acyltransferase: B5T_01614, B5T_04210, fadA, atoB1.
Acetoacetyl-CoA <=> (R)-3-Hydroxybutanoyl-CoA. (R)-3-Hydroxybutanoyl-CoA + NADP+ <=> Acetoacetyl-CoA + NADPH + H+ (R01977, EC 1.1.1.36). Catalysed by acetoacetyl-CoA reductase: B5T_04117.
(R)-3-Hydroxybutanoyl-CoA <=> Crotonoyl-CoA. (R)-3-Hydroxybutanoyl-CoA <=> Crotonoyl-CoA + H2O (R03027, EC 4.2.1.55). Catalysed by 3-hydroxybutyryl-CoA dehydratase: B5T_04119.
2-Oxoglutarate <=> L-Glutamate. L-Glutamate + NADP+ + H2O <=> 2-Oxoglutarate + Ammonia + NADPH + H+ (R00248, EC 1.4.1.13, 1.4.1.4). Catalysed by glutamate dehydrogenase (NADP+): B5T_04438; glutamate synthase (NADPH) large chain: gltB (B5T_03966); glutamate synthase (NADPH) small chain: gltD (B5T_03965).
Sirohydrochlorin <=> Cobalt-sirohydrochlorin. Sirohydrochlorin + Cobalt ion <=> Cobalt-sirohydrochlorin + 2 H+ (R05807, EC 4.99.1.3). Catalysed by sirohydrochlorin cobaltochelatase: B5T_04076.
Cobyrinate <=> Cob(II)yrinate a,c diamide. Cobyrinate + 2 L-Glutamine + 2 ATP + 2 H2O <=> Cob(II)yrinate a,c diamide + 2 L-Glutamate + 2 ADP + 2 Orthophosphate (R05815, EC 6.3.5.11). Catalysed by cobyrinic acid a,c-diamide synthase: B5T_04139.
trans-Anhydromevalonate 5-phosphate <=> Isopentenyl phosphate. trans-Anhydromevalonate 5-phosphate <=> Isopentenyl phosphate + CO2 (R12895, EC 4.1.1.126). Catalysed by flavin prenyltransferase: B5T_01060, B5T_02867.
5-Oxopentanoate <=> Glutarate. 5-Oxopentanoate + NAD+ + H2O <=> Glutarate + NADH + H+ (R02401, EC 1.2.1.20). Catalysed by succinate-semialdehyde dehydrogenase / glutarate-semialdehyde dehydrogenase: B5T_02479, gabD, B5T_03997, B5T_04115.
Glutarate <=> Glutaryl-CoA. Glutarate + Succinyl-CoA <=> Glutaryl-CoA + Succinate (R13035, EC 2.8.3.-). Catalysed by glutaryl-CoA transferase: B5T_01338.
Glutaryl-CoA <=> Crotonoyl-CoA. Glutaryl-CoA + Electron-transferring flavoprotein <=> Crotonoyl-CoA + Reduced electron-transferring flavoprotein + CO2 (R02488, EC 1.3.8.6). Catalysed by glutaryl-CoA dehydrogenase: gcdH (B5T_01337).
Chorismate <=> Isochorismate (R01717, EC 5.4.4.2). Catalysed by salicylate biosynthesis isochorismate synthase: B5T_02500.
D-Lysine <=> 6-Amino-2-oxohexanoate (R13034). Catalysed by D-lysine oxidase: B5T_01284.
Hydrogenobyrinate <=> Hydrogenobyrinate a,c diamide. Hydrogenobyrinate + 2 L-Glutamine + 2 ATP + 2 H2O <=> Hydrogenobyrinate a,c diamide + 2 Orthophosphate + 2 L-Glutamate + 2 ADP (R05224, EC 6.3.5.9). Catalysed by cobyrinic acid a,c-diamide synthase: B5T_04139.
Hydrogenobyrinate a,c diamide <=> Cob(II)yrinate a,c diamide. Hydrogenobyrinate a,c diamide + Cobalt ion + ATP + H2O <=> Cob(II)yrinate a,c diamide + Orthophosphate + ADP + H+ (R05227, EC 6.6.1.2). Catalysed by cobaltochelatase CobN: cobN (B5T_02529).
alpha-D-Glucose 6-phosphate <=> beta-D-Glucose 6-phosphate (R02739, EC 5.3.1.9). Catalysed by glucose-6-phosphate isomerase: pgi.
2-Phosphoglycolate <=> Glycolate. 2-Phosphoglycolate + H2O <=> Glycolate + Orthophosphate (R01334, EC 3.1.3.18). Catalysed by phosphoglycolate phosphatase: B5T_02738.
Uridine <=> alpha-D-Ribose 1-phosphate. Uridine + Orthophosphate <=> Uracil + alpha-D-Ribose 1-phosphate (R01876, EC 2.4.2.2). Catalysed by purine/pyrimidine-nucleoside phosphorylase: B5T_00241.
Demethylmenaquinol <=> Menaquinol. Demethylmenaquinol + S-Adenosyl-L-methionine <=> Menaquinol + S-Adenosyl-L-homocysteine (R09736, EC 2.1.1.163). Catalysed by demethylmenaquinone methyltransferase / 2-methoxy-6-polyprenyl-1,4-benzoquinol methylase: ubiE.
trans-Cinnamate <=> cis-3-(3-Carboxyethenyl)-3,5-cyclohexadiene-1,2-diol. trans-Cinnamate + Oxygen + NADH + H+ <=> cis-3-(3-Carboxyethenyl)-3,5-cyclohexadiene-1,2-diol + NAD+ (R06783, EC 1.14.12.19). Catalysed by 3-phenylpropionate/trans-cinnamate dioxygenase ferredoxin reductase component: B5T_02077.
trans-3-Hydroxycinnamate <=> trans-2,3-Dihydroxycinnamate. trans-3-Hydroxycinnamate + Oxygen + NADH + H+ <=> trans-2,3-Dihydroxycinnamate + H2O + NAD+ (R06787, EC 1.14.13.127). Catalysed by 3-(3-hydroxy-phenyl)propionate hydroxylase: B5T_01229.
Coproporphyrin III <=> Fe-coproporphyrin III. Fe-coproporphyrin III + 2 H+ <=> Coproporphyrin III + Fe2+ (R11329, EC 4.99.1.9). Catalysed by protoporphyrin/coproporphyrin ferrochelatase: hemH.
D-Mannose 6-phosphate <=> D-Mannose 1-phosphate (R01818, EC 5.4.2.8). Catalysed by phosphomannomutase / phosphoglucomutase: pgm (B5T_00187), algC (B5T_01749).
Pyruvate <=> L-Alanine. L-Alanine + 2-Oxoglutarate <=> Pyruvate + L-Glutamate (R00258, EC 2.6.1.2). Catalysed by alanine-synthesizing transaminase: B5T_02617.
Anthraniloyl-CoA <=> 2-Methylquinolin-4-ol. Anthraniloyl-CoA + 2 Malonyl-CoA <=> 2-Methylquinolin-4-ol + 3 CO2 + 3 CoA (R12049, EC 2.3.1.-). Catalysed by acyl carrier protein: acpP (B5T_02730).
Indoleglycerol phosphate <=> Indole. Indoleglycerol phosphate <=> Indole + D-Glyceraldehyde 3-phosphate (R02340, EC 4.2.1.20). Catalysed by tryptophan synthase alpha chain: trpA; tryptophan synthase beta chain: trpB; tryptophan synthase beta chain: trpB-1.
Acetate <=> Acetyl-CoA. ATP + Acetate + CoA <=> AMP + Diphosphate + Acetyl-CoA (R00235, EC 6.2.1.1). Catalysed by acetyl-CoA synthetase: B5T_00529, acsA (B5T_03848).
5,10-Methylenetetrahydrofolate <=> 5-Methyltetrahydrofolate. 5-Methyltetrahydrofolate + NAD+ <=> 5,10-Methylenetetrahydrofolate + NADH + H+ (R07168, EC 1.5.1.54). Catalysed by methylenetetrahydrofolate reductase (NADH): metF (B5T_00251).
Thiamin monophosphate <=> Thiamine. Thiamin monophosphate + H2O <=> Thiamine + Orthophosphate (R02135, EC 3.1.3.1, 3.1.3.100). Catalysed by alkaline phosphatase: B5T_00783, B5T_00784; ribosome biogenesis GTPase / thiamine phosphate phosphatase: B5T_00766.
UDP-N-acetyl-alpha-D-glucosamine <=> UDP-2-acetamido-4-dehydro-2,6-dideoxyglucose. UDP-N-acetyl-alpha-D-glucosamine <=> UDP-2-acetamido-4-dehydro-2,6-dideoxyglucose + H2O (R10266, EC 4.2.1.135). Catalysed by UDP-N-acetylglucosamine 4,6-dehydratase: wbpM (B5T_01743).
2-trans,6-trans-Farnesal <=> Farnesoic acid. 2-trans,6-trans-Farnesal + NAD+ + H2O <=> Farnesoic acid + NADH + H+ (R08146, EC 1.2.1.3). Catalysed by aldehyde dehydrogenase (NAD+): aldh1 (B5T_01630).
5-Hydroxyisourate <=> 5-Hydroxy-2-oxo-4-ureido-2,5-dihydro-1H-imidazole-5-carboxylate. 5-Hydroxyisourate + H2O <=> 5-Hydroxy-2-oxo-4-ureido-2,5-dihydro-1H-imidazole-5-carboxylate (R06601, EC 3.5.2.17). Catalysed by 5-hydroxyisourate hydrolase: B5T_03915.
(S)-Allantoin <=> Allantoate. (S)-Allantoin + H2O <=> Allantoate (R02425, EC 3.5.2.5). Catalysed by allantoinase: B5T_03914.
Allantoate <=> Urea. Allantoate + H2O <=> (S)-Ureidoglycolate + Urea (R02422, EC 3.5.3.4). Catalysed by allantoicase: B5T_03917.
L-Threonine <=> 2-Oxobutanoate. L-Threonine <=> 2-Oxobutanoate + Ammonia (R00996, EC 4.3.1.19). Catalysed by threonine dehydratase: ilvA (B5T_00279).
L-Serine <=> O-Acetyl-L-serine. L-Serine + Acetyl-CoA <=> O-Acetyl-L-serine + CoA (R00586, EC 2.3.1.30). Catalysed by serine O-acetyltransferase: cysE (B5T_03665).
Ammonia <=> L-Glutamine. ATP + L-Glutamate + Ammonia <=> ADP + Orthophosphate + L-Glutamine (R00253, EC 6.3.1.2). Catalysed by glutamine synthetase: glnA (B5T_00621).
(2R)-O-Phospho-3-sulfolactate <=> (2R)-3-Sulfolactate. (2R)-O-Phospho-3-sulfolactate + H2O <=> (2R)-3-Sulfolactate + Orthophosphate (R05789, EC 3.1.3.71). Catalysed by 2-phosphosulfolactate phosphatase: B5T_03960.
(2R)-3-Sulfolactate <=> 3-Sulfopyruvate. (2R)-3-Sulfolactate + NAD+ <=> 3-Sulfopyruvate + NADH + H+ (R07136, EC 1.1.1.37). Catalysed by malate dehydrogenase: mdh.
L-Arginine <=> L-Ornithine + Urea. L-Arginine + H2O <=> L-Ornithine + Urea (R00551, EC 3.5.3.1). Catalysed by arginase: B5T_03950.
L-Tyrosine <=> 3-(4-Hydroxyphenyl)pyruvate. L-Tyrosine + 2-Oxoglutarate <=> 3-(4-Hydroxyphenyl)pyruvate + L-Glutamate (R00734, EC 2.6.1.1, 2.6.1.9). Catalysed by aspartate aminotransferase: B5T_00409, aspC; histidinol-phosphate aminotransferase: hisC-2, hisC-1.
N-Acylsphingosine <=> Sphingosine. N-Acylsphingosine + H2O <=> Fatty acid + Sphingosine (R01494, EC 3.5.1.23). Catalysed by neutral ceramidase: B5T_02488.
Acetoacetate <=> (R)-3-Hydroxybutanoate. (R)-3-Hydroxybutanoate + NAD+ <=> Acetoacetate + NADH + H+ (R01361, EC 1.1.1.30). Catalysed by 3-hydroxybutyrate dehydrogenase: B5T_01892.
4'-Dephosphorylated 1-PEtN-KDO-lipid A <=> H. pylori KDO-lipid A. 4'-Dephosphorylated 1-PEtN-KDO-lipid A + H2O <=> H. pylori KDO-lipid A + (R)-3-(Tetradecanoyloxy)hexadecanoic acid (R12204, EC 3.1.1.-). Catalysed by lipid A 3-O-deacylase: B5T_00124.
(Z)-3-Ureidoacrylate peracid <=> (Z)-3-Peroxyaminoacrylate. (Z)-3-Ureidoacrylate peracid + H2O <=> (Z)-3-Peroxyaminoacrylate + Carbamate (R09947, EC 3.5.1.110). Catalysed by ureidoacrylate peracid hydrolase: B5T_03328, B5T_03903.
L-Serine <=> Pyruvate. L-Serine <=> Pyruvate + Ammonia (R00220, EC 4.3.1.19). Catalysed by threonine dehydratase: ilvA.
3-Aminopropanal <=> beta-Alanine. 3-Aminopropanal + NAD+ + H2O <=> beta-Alanine + NADH + H+ (R00904, EC 1.2.1.3). Catalysed by aldehyde dehydrogenase (NAD+): aldh1.
8-Amino-7-(carboxyamino)nonanoate <=> Dethiobiotin. 8-Amino-7-(carboxyamino)nonanoate + ATP <=> Dethiobiotin + ADP + Orthophosphate (R12934, EC 6.3.3.3). Catalysed by dethiobiotin synthetase: bioD.
CDP-4-dehydro-6-deoxy-D-glucose <=> CDP-4-dehydro-3,6-dideoxy-D-glucose. CDP-4-dehydro-3,6-dideoxy-D-glucose + NAD+ + H2O <=> CDP-4-dehydro-6-deoxy-D-glucose + NADH + H+ (R03391, EC 1.17.1.1). Catalysed by CDP-4-dehydro-6-deoxyglucose reductase, E3: B5T_04001.
CDP-4-dehydro-6-deoxy-D-glucose <=> CDP-4-dehydro-3,6-dideoxy-D-glucose. CDP-4-dehydro-3,6-dideoxy-D-glucose + NADP+ + H2O <=> CDP-4-dehydro-6-deoxy-D-glucose + NADPH + H+ (R03392, EC 1.17.1.1). Catalysed by CDP-4-dehydro-6-deoxyglucose reductase, E3: B5T_04001.
L-Histidine <=> Hercynine. L-Histidine + 3 S-Adenosyl-L-methionine + H+ <=> Hercynine + 3 S-Adenosyl-L-homocysteine (R01169, EC 2.1.1.44). Catalysed by L-histidine Nalpha-methyltransferase: B5T_03346.
1D-myo-Inositol 3-phosphate <=> myo-Inositol. 1D-myo-Inositol 3-phosphate + H2O <=> myo-Inositol + Orthophosphate (R01187, EC 3.1.3.25). Catalysed by myo-inositol-1(or 4)-monophosphatase: suhB (B5T_03667).
L-Arginine <=> Agmatine. L-Arginine <=> Agmatine + CO2 (R00566, EC 4.1.1.19). Catalysed by arginine decarboxylase: speA (B5T_04168).
N4-Acetylaminobutanal <=> 4-Acetamidobutanoate. N4-Acetylaminobutanal + NAD+ + H2O <=> 4-Acetamidobutanoate + NADH + H+ (R05050, EC 1.2.1.3). Catalysed by aldehyde dehydrogenase (NAD+): aldh1.
(S)-Malate <=> Pyruvate + CO2. (S)-Malate + NADP+ <=> Pyruvate + CO2 + NADPH + H+ (R00216, EC 1.1.1.40). Catalysed by malate dehydrogenase (oxaloacetate-decarboxylating)(NADP+): maeB3 (B5T_01666), maeB (B5T_03986).
sn-Glycerol 3-phosphate <=> 1-Acyl-sn-glycerol 3-phosphate. sn-Glycerol 3-phosphate + Acyl-CoA <=> 1-Acyl-sn-glycerol 3-phosphate + CoA (R00851, EC 2.3.1.15). Catalysed by glycerol-3-phosphate O-acyltransferase: plsB (B5T_01911).
1-Acyl-sn-glycerol 3-phosphate <=> Phosphatidate. Phosphatidate + CoA <=> 1-Acyl-sn-glycerol 3-phosphate + Acyl-CoA (R02241, EC 2.3.1.51). Catalysed by 1-acyl-sn-glycerol-3-phosphate acyltransferase: plsC (B5T_00006); TAG lipase / steryl ester hydrolase / phospholipase A2 / LPA acyltransferase: B5T_02921.
1,2-Diacyl-sn-glycerol <=> Triacylglycerol. Triacylglycerol + CoA <=> 1,2-Diacyl-sn-glycerol + Acyl-CoA (R02251, EC 2.3.1.20). Catalysed by wax synthase / diacylglycerol O-acyltransferase: atfA1 (B5T_04434).
2,5-Dioxopentanoate <=> 2-Oxoglutarate. 2,5-Dioxopentanoate + NADP+ + H2O <=> 2-Oxoglutarate + NADPH + H+ (R00264, EC 1.2.1.3). Catalysed by aldehyde dehydrogenase (NAD+): aldh1.
(S)-1-Pyrroline-5-carboxylate <=> L-Proline. L-Proline + NAD+ <=> (S)-1-Pyrroline-5-carboxylate + NADH + H+ (R01248, EC 1.5.1.2). Catalysed by pyrroline-5-carboxylate reductase: proC.
N(alpha)-Acetyl-L-2,4-diaminobutyrate <=> L-2,4-Diaminobutanoate. N(alpha)-Acetyl-L-2,4-diaminobutyrate + H2O <=> L-2,4-Diaminobutanoate + Acetate (R09801, EC 3.5.1.125). Catalysed by N2-acetyl-L-2,4-diaminobutanoate deacetylase: B5T_00168.
Prephenate <=> Phenylpyruvate. Prephenate <=> Phenylpyruvate + H2O + CO2 (R01373, EC 4.2.1.51). Catalysed by chorismate mutase / prephenate dehydratase: pheA.
Phenylpyruvate <=> L-Phenylalanine. L-Phenylalanine + 2-Oxoglutarate <=> Phenylpyruvate + L-Glutamate (R00694, EC 2.6.1.1, 2.6.1.9). Catalysed by aspartate aminotransferase: B5T_00409, aspC; histidinol-phosphate aminotransferase: hisC-2, hisC-1.

This pathway is Metabolic pathways - Alloalcanivorax dieselolei.
KEGG pathway adi01100
